Arginine and proline metabolism in an organism or community that the file does not name
Subsystem of Oleispira_sp_MAG_04_testmultiplegenomes (TheMEMOLab/SalmonMicrobialGenomeAtlas_SMGA), a genome-scale metabolic model of an organism or community that the file does not name. It holds 21 reactions and 22 genes.
The model file names no subsystems; reactions are grouped by the subsystem or pathway that their identifiers have in BiGG, VMH, KEGG or MetaCyc, so a group may be only a fragment of its pathway.

- H+ + L-Arginine => CO2 + Agmatine in the cytosol. L arginine carboxy lyase agmatine forming (EC 4.1.1.19), encoded by Oleispira_sp._MAG_04__testmultiplegenomes.RAST.CDS.1371 or Oleispira_sp._MAG_04__testmultiplegenomes.RAST.CDS.3462.
- H2O + Agmatine => Urea + Putrescine in the cytosol. Agmatine amidinohydrolase (EC 3.5.3.11), encoded by Oleispira_sp._MAG_04__testmultiplegenomes.RAST.CDS.1379.
- H+ + NADPH + Putrescine + L-Aspartate 4-semialdehyde <=> H2O + NADP+ + Carboxyspermidine in the cytosol. carboxyspermidine NADP plus oxidoreductase (EC 1.5.1.-, 1.5.1.43), encoded by Oleispira_sp._MAG_04__testmultiplegenomes.RAST.CDS.3463 or Oleispira_sp._MAG_04__testmultiplegenomes.RAST.CDS.1372 or Oleispira_sp._MAG_04__testmultiplegenomes.RAST.CDS.3472.
- H+ + Carboxyspermidine => CO2 + Spermidine in the cytosol. carboxyspermidine carboxy lyase spermidine forming (EC 4.1.1.-, 4.1.1.96), encoded by Oleispira_sp._MAG_04__testmultiplegenomes.RAST.CDS.3471 or Oleispira_sp._MAG_04__testmultiplegenomes.RAST.CDS.1373.
- H2O + N2-Acetyl-L-ornithine <=> Acetate + Ornithine in the cytosol. N2 Acetyl L ornithine amidohydrolase (EC 3.5.1.14, 3.5.1.16), encoded by Oleispira_sp._MAG_04__testmultiplegenomes.RAST.CDS.2120.
- H2O + Naccitr_L <=> Acetate + L-Citrulline in the cytosol. N acetyl L citrulline amidohydrolase (EC 3.5.1.16), encoded by Oleispira_sp._MAG_04__testmultiplegenomes.RAST.CDS.2120.
- Carbamoyl phosphate + Ornithine => H+ + Phosphate + L-Citrulline in the cytosol. Carbamoyl phosphate L ornithine carbamoyltransferase (EC 2.1.3.3), encoded by Oleispira_sp._MAG_04__testmultiplegenomes.RAST.CDS.1665.
- L-Glutamate + N2-Acetyl-L-ornithine <=> N-Acetyl-L-glutamate + Ornithine in the cytosol. N2 Acetyl L ornithine L glutamate N acetyltransferase (EC 2.3.1.35), encoded by Oleispira_sp._MAG_04__testmultiplegenomes.RAST.CDS.2815.
- ATP + N-Acetyl-L-glutamate <=> ADP + N-Acetyl-L-glutamyl 5-phosphate in the cytosol. ATP N acetyl L glutamate 5 phosphotransferase (EC 2.7.2.8), encoded by Oleispira_sp._MAG_04__testmultiplegenomes.RAST.CDS.3201.
- H+ + NADPH + N-Acetyl-L-glutamyl 5-phosphate => Phosphate + NADP+ + N-Acetyl-L-glutamate 5-semialdehyde in the cytosol. N acetyl L glutamate 5 semialdehyde NADP plus 5 oxidoreductase phosphrylating (EC 1.2.1.38), encoded by Oleispira_sp._MAG_04__testmultiplegenomes.RAST.CDS.1488.
- 2-Oxoglutarate + N2-Acetyl-L-ornithine <=> L-Glutamate + N-Acetyl-L-glutamate 5-semialdehyde in the cytosol. N2 Acetyl L ornithine 2 oxoglutarate aminotransferase (EC 2.6.1.11), encoded by Oleispira_sp._MAG_04__testmultiplegenomes.RAST.CDS.1664.
- ATP + L-Glutamate => ADP + L-Glutamate 5-phosphate in the cytosol. ATP L glutamate 5 phosphotransferase (EC 2.7.2.11), encoded by Oleispira_sp._MAG_04__testmultiplegenomes.RAST.CDS.3779.
- H+ + NADPH + L-Glutamate 5-phosphate => Phosphate + NADP+ + L-Glutamate 5-semialdehyde in the cytosol. L glutamate 5 semialdehyde NADP plus 5 oxidoreductase phosphorylating (EC 1.2.1.41), encoded by Oleispira_sp._MAG_04__testmultiplegenomes.RAST.CDS.787.
- H2O + NAD+ + L-Glutamate 5-semialdehyde => 2 H+ + NADH + L-Glutamate in the cytosol. L Glutamate 5 semialdehyde NAD plus oxidoreductase (EC 1.2.1.88, 1.5.1.12), encoded by Oleispira_sp._MAG_04__testmultiplegenomes.RAST.CDS.2398.
- L-Glutamate + Acetyl-CoA => H+ + CoA + N-Acetyl-L-glutamate in the cytosol. acetyl CoA L glutamate N acetyltransferase (EC 2.3.1.1), encoded by (Oleispira_sp._MAG_04__testmultiplegenomes.RAST.CDS.2815 or Oleispira_sp._MAG_04__testmultiplegenomes.RAST.CDS.2119) or Oleispira_sp._MAG_04__testmultiplegenomes.RAST.CDS.1016.
- L-Glutamate 5-semialdehyde => H2O + H+ + 1-Pyrroline-5-carboxylate in the cytosol. R03314, encoded by unknown gene.
- NAD+ + L-Proline <=> 2 H+ + NADH + 1-Pyrroline-5-carboxylate in the cytosol. L Proline NAD plus 5 oxidoreductase (EC 1.5.1.2), encoded by Oleispira_sp._MAG_04__testmultiplegenomes.RAST.CDS.3160.
- NADP+ + L-Proline <=> 2 H+ + NADPH + 1-Pyrroline-5-carboxylate in the cytosol. L Proline NADP plus 5 oxidoreductase (EC 1.5.1.2), encoded by Oleispira_sp._MAG_04__testmultiplegenomes.RAST.CDS.3160.
- FAD + L-Proline <=> 1-Pyrroline-5-carboxylate + FADH2 in the cytosol. Proline dehydrogenase (EC 1.5.99.8), encoded by Oleispira_sp._MAG_04__testmultiplegenomes.RAST.CDS.2398.
- H2O + NADP+ + 4-Aminobutanal => 2 H+ + NADPH + 4-Aminobutanoate in the cytosol. 4 Aminobutyraldehyde NAD plus oxidoreductase (EC 1.2.1.3), encoded by Oleispira_sp._MAG_04__testmultiplegenomes.RAST.CDS.582 or Oleispira_sp._MAG_04__testmultiplegenomes.RAST.CDS.3184.
- H2O + NAD+ + 4-Aminobutanal => 2 H+ + NADH + 4-Aminobutanoate in the cytosol. 4 aminobutanal NAD plus 1 oxidoreductase (EC 1.2.1.-, 1.2.1.19, 1.2.1.3), encoded by Oleispira_sp._MAG_04__testmultiplegenomes.RAST.CDS.582 or Oleispira_sp._MAG_04__testmultiplegenomes.RAST.CDS.3184.

Genes: Oleispira_sp._MAG_04__testmultiplegenomes.RAST.CDS.3779, Oleispira_sp._MAG_04__testmultiplegenomes.RAST.CDS.2398, Oleispira_sp._MAG_04__testmultiplegenomes.RAST.CDS.2815, Oleispira_sp._MAG_04__testmultiplegenomes.RAST.CDS.2119, Oleispira_sp._MAG_04__testmultiplegenomes.RAST.CDS.1016, Oleispira_sp._MAG_04__testmultiplegenomes.RAST.CDS.1371, Oleispira_sp._MAG_04__testmultiplegenomes.RAST.CDS.3462, Oleispira_sp._MAG_04__testmultiplegenomes.RAST.CDS.2120, Oleispira_sp._MAG_04__testmultiplegenomes.RAST.CDS.1379, Oleispira_sp._MAG_04__testmultiplegenomes.RAST.CDS.3160, Oleispira_sp._MAG_04__testmultiplegenomes.RAST.CDS.1665, Oleispira_sp._MAG_04__testmultiplegenomes.RAST.CDS.582, Oleispira_sp._MAG_04__testmultiplegenomes.RAST.CDS.3184, Oleispira_sp._MAG_04__testmultiplegenomes.RAST.CDS.1664, Oleispira_sp._MAG_04__testmultiplegenomes.RAST.CDS.3201, Oleispira_sp._MAG_04__testmultiplegenomes.RAST.CDS.787, Oleispira_sp._MAG_04__testmultiplegenomes.RAST.CDS.1488, Oleispira_sp._MAG_04__testmultiplegenomes.RAST.CDS.3463, Oleispira_sp._MAG_04__testmultiplegenomes.RAST.CDS.1372, Oleispira_sp._MAG_04__testmultiplegenomes.RAST.CDS.3472, Oleispira_sp._MAG_04__testmultiplegenomes.RAST.CDS.3471, Oleispira_sp._MAG_04__testmultiplegenomes.RAST.CDS.1373